1825069.0 (lanl/friendlyNets): Nitrogen metabolism
Organism: Streptococcus marmotae
3 reactions and 1 gene.
The model file names no subsystems; reactions are grouped by the subsystem or pathway that their identifiers have in BiGG, VMH, KEGG or MetaCyc, so a group may be only a fragment of its pathway.

1. carbonate hydro-lyase (carbon-dioxide-forming) (rxn00102_c0), EC 4.2.1.1
   H+ + H2CO3 ⇌ H2O + CO2  (cytosol)
   Genes: WP_067087142.1

2. carbamate hydro-lyase (rxn05064_c0), EC 3.5.1.110, 4.2.1.104
   Carbamate + 2 H+ → CO2 + NH3  (cytosol)

3. ammonia:ferricytochrome-c oxidoreductase (rxn03978_c0), EC 1.7.2.2
   6 Cytochrome c2+ + 8 H+ + Nitrite → 6 Cytochrome c3+ + 2 H2O + NH3  (cytosol)